Nucleotide metabolism - Natronomonas halophila
KEGG pathway nho01232
Organism: Natronomonas halophila (Prokaryotes > Archaea > Methanobacteriota > Natronomonas)
Derived from the reference map by orthology, which does not show that the pathway is active here.
Only part of this genome's gene assignments is listed here.
Class: Pathway map

[Adenine ribonucleotide biosynthesis, IMP => ADP,ATP (module M00049, complete in this genome)]
1. IMP => N6-(1,2-Dicarboxyethyl)-AMP. Reaction R01135.
2. N6-(1,2-Dicarboxyethyl)-AMP => AMP. N6-(1,2-Dicarboxyethyl)-AMP <=> Fumarate + AMP (R01083, EC 4.3.2.2). Catalysed by adenylosuccinate lyase: purB (HWV23_12930).
3. AMP <=> ADP. ATP + AMP <=> 2 ADP (R00127, EC 2.7.4.3). Catalysed by adenylate kinase: HWV23_02885; adenylate kinase: HWV23_16115.
4. ADP <=> ATP. ATP + NDP <=> ADP + Nucleoside triphosphate (R00331, EC 2.7.4.6). Catalysed by nucleoside-diphosphate kinase: ndk (HWV23_01040).

[Pyrimidine deoxyribonucleotide biosynthesis, UDP => dTTP (module M00938, complete in this genome)]
1. UDP <=> dUDP. Reaction R02018.
2. dUDP <=> dUTP. ATP + dUDP <=> ADP + dUTP (R02331, EC 2.7.4.6). Catalysed by nucleoside-diphosphate kinase: ndk.
3. dUTP => dUMP. Reaction R02100.
4. dUMP => dTMP. dUMP + 5,10-Methylenetetrahydrofolate <=> Dihydrofolate + dTMP (R02101, EC 2.1.1.45). Catalysed by thymidylate synthase: thyA (HWV23_15255).
5. dTMP => dTDP. Reaction R02094.
6. dTDP <=> dTTP. ATP + dTDP <=> ADP + dTTP (R02093, EC 2.7.4.6). Catalysed by nucleoside-diphosphate kinase: ndk.

[Pyrimidine ribonucleotide biosynthesis, UMP => UDP/UTP,CDP/CTP (module M00052, partly present)]
1. UMP <=> UDP. Reaction R00158.
2. UDP <=> UTP. ATP + UDP <=> ADP + UTP (R00156, EC 2.7.4.6). Catalysed by nucleoside-diphosphate kinase: ndk.
3. UTP => CTP. ATP + UTP + Ammonia <=> ADP + Orthophosphate + CTP (R00571, EC 6.3.4.2). Catalysed by CTP synthase: pyrG (HWV23_14640). Alternatively: ATP + UTP + L-Glutamine + H2O <=> ADP + Orthophosphate + CTP + L-Glutamate (R00573, EC 6.3.4.2). Catalysed by CTP synthase: pyrG.
4. CTP <=> CDP. ATP + CDP <=> ADP + CTP (R00570, EC 2.7.4.6). Catalysed by nucleoside-diphosphate kinase: ndk.

[Deoxyribonucleotide biosynthesis, ADP/GDP/CDP/UDP => dATP/dGTP/dCTP/dUTP (module M00053, partly present)]
1. ADP => dADP. Reaction R02017.
2. dADP <=> dATP. ATP + dADP <=> ADP + dATP (R01137, EC 2.7.4.6). Catalysed by nucleoside-diphosphate kinase: ndk.
3. New starting compound: GDP => dGDP. Reaction R02019.
4. dGDP <=> dGTP. ATP + dGDP <=> ADP + dGTP (R01857, EC 2.7.4.6). Catalysed by nucleoside-diphosphate kinase: ndk.
5. New starting compound: CDP => dCDP. Reaction R02024.
6. dCDP <=> dCTP. ATP + dCDP <=> ADP + dCTP (R02326, EC 2.7.4.6). Catalysed by nucleoside-diphosphate kinase: ndk.
7. New starting compound: UDP <=> dUDP. Reaction R02018.
8. dUDP <=> dUTP. Reaction R02331 (ndk), as in step 2 of module M00938.

[Further reactions]
* IMP => Inosine. IMP + H2O <=> Inosine + Orthophosphate (R01126, EC 3.1.3.5). Catalysed by 5'/3'-nucleotidase: surE (HWV23_01445).
* AMP => Adenosine. AMP + H2O <=> Adenosine + Orthophosphate (R00183, EC 3.1.3.5). Catalysed by 5'/3'-nucleotidase: surE.
* GDP <=> GTP. ATP + GDP <=> ADP + GTP (R00330, EC 2.7.4.6). Catalysed by nucleoside-diphosphate kinase: ndk.
* GMP => Guanosine. GMP + H2O <=> Guanosine + Orthophosphate (R01227, EC 3.1.3.5). Catalysed by 5'/3'-nucleotidase: surE.
* Adenine <=> AMP. AMP + Diphosphate <=> Adenine + 5-Phospho-alpha-D-ribose 1-diphosphate (R00190, EC 2.4.2.7). Catalysed by adenine phosphoribosyltransferase: HWV23_13145.
* dGMP => Deoxyguanosine. dGMP + H2O <=> Deoxyguanosine + Orthophosphate (R01968, EC 3.1.3.5). Catalysed by 5'/3'-nucleotidase: surE.
* Uracil => UMP. UMP + Diphosphate <=> Uracil + 5-Phospho-alpha-D-ribose 1-diphosphate (R00966, EC 2.4.2.9). Catalysed by uracil phosphoribosyltransferase: upp (HWV23_06835).
* UMP => Uridine. UMP + H2O <=> Uridine + Orthophosphate (R00963, EC 3.1.3.5). Catalysed by 5'/3'-nucleotidase: surE.
* Uridine => UMP. ATP + Uridine <=> ADP + UMP (R00964, EC 2.7.1.48). Catalysed by uridine kinase: udk (HWV23_14940).
* Uridine => UMP. GTP + Uridine <=> GDP + UMP (R00968, EC 2.7.1.48). Catalysed by uridine kinase: udk.
* CMP => Cytidine. CMP + H2O <=> Cytidine + Orthophosphate (R00511, EC 3.1.3.5). Catalysed by 5'/3'-nucleotidase: surE.
* Cytidine => CMP. ATP + Cytidine <=> ADP + CMP (R00513, EC 2.7.1.48). Catalysed by uridine kinase: udk.
* CMP <=> CDP. ATP + CMP <=> ADP + CDP (R00512, EC 2.7.4.25). Catalysed by CMP/dCMP kinase: HWV23_02865.
* Cytidine => CMP. GTP + Cytidine <=> GDP + CMP (R00517, EC 2.7.1.48). Catalysed by uridine kinase: udk.
* Cytidine => Uridine. Cytidine + H2O <=> Uridine + Ammonia (R01878, EC 3.5.4.5). Catalysed by cytidine deaminase: cdd (HWV23_01295).
* dUMP => Deoxyuridine. dUMP + H2O <=> Deoxyuridine + Orthophosphate (R02102, EC 3.1.3.5). Catalysed by 5'/3'-nucleotidase: surE.
* dCMP => Deoxycytidine. dCMP + H2O <=> Deoxycytidine + Orthophosphate (R01664, EC 3.1.3.5). Catalysed by 5'/3'-nucleotidase: surE.
* dCMP <=> dCDP. ATP + dCMP <=> ADP + dCDP (R01665, EC 2.7.4.25). Catalysed by CMP/dCMP kinase: HWV23_02865.
* Deoxycytidine => Deoxyuridine. Deoxycytidine + H2O <=> Deoxyuridine + Ammonia (R02485, EC 3.5.4.5). Catalysed by cytidine deaminase: cdd.
* dCTP => dUTP. dCTP + H2O <=> dUTP + Ammonia (R02325, EC 3.5.4.13). Catalysed by dCTP deaminase: HWV23_11980.
* dTMP => Thymidine. dTMP + H2O <=> Thymidine + Orthophosphate (R01569, EC 3.1.3.5). Catalysed by 5'/3'-nucleotidase: surE.
* Xanthosine 5'-phosphate => Xanthosine. Xanthosine 5'-phosphate + H2O <=> Xanthosine + Orthophosphate (R02719, EC 3.1.3.5). Catalysed by 5'/3'-nucleotidase: surE.
* dIDP <=> dITP. ATP + dIDP <=> ADP + dITP (R03530, EC 2.7.4.6). Catalysed by nucleoside-diphosphate kinase: ndk.
* 2'-Deoxyinosine 5'-phosphate => Deoxyinosine. 2'-Deoxyinosine 5'-phosphate + H2O <=> Deoxyinosine + Orthophosphate (R12958, EC 3.1.3.5). Catalysed by 5'/3'-nucleotidase: surE.
* XTP => XDP. XTP + H2O <=> XDP + Orthophosphate (R12589, EC 3.6.1.73). Catalysed by inosine/xanthosine triphosphatase: yjjX (HWV23_10400).
* ITP => IDP. ITP + H2O <=> IDP + Orthophosphate (R00719, EC 3.6.1.73). Catalysed by inosine/xanthosine triphosphatase: yjjX.
* IDP <=> ITP. ATP + IDP <=> ADP + ITP (R00722, EC 2.7.4.6). Catalysed by nucleoside-diphosphate kinase: ndk.
* dAMP <=> dADP. ATP + dAMP <=> ADP + dADP (R01547, EC 2.7.4.3). Catalysed by adenylate kinase: HWV23_02885; adenylate kinase: HWV23_16115.
* dAMP => Deoxyadenosine. dAMP + H2O <=> Deoxyadenosine + Orthophosphate (R02088, EC 3.1.3.5). Catalysed by 5'/3'-nucleotidase: surE.

[Modules complete in this genome]
* Adenine ribonucleotide biosynthesis, IMP => ADP,ATP (M00049)
* Pyrimidine deoxyribonucleotide biosynthesis, UDP => dTTP (M00938)
